Pathway: Degradation of aromatic compounds - Listeria ivanovii subsp. londoniensis WSLC 30151
KEGG pathway lio01220
Organism: Listeria ivanovii subsp. londoniensis WSLC 30151 (Prokaryotes > Bacteria > Bacilli > Listeria)
Derived from the reference map by orthology, which does not show that the pathway is active here.
Class: Pathway map

Reactions
- Catechol => 2-Hydroxymuconate semialdehyde. Catechol + Oxygen <=> 2-Hydroxymuconate semialdehyde (R00816, EC 1.13.11.2). Catalysed by catechol 2,3-dioxygenase: JL53_03890.
- 2-Hydroxymuconate <=> gamma-Oxalocrotonate (R03966, EC 5.3.2.6). Catalysed by 4-oxalocrotonate tautomerase: JL53_13735.
- Acetaldehyde => Acetyl-CoA. Acetaldehyde + CoA + NAD+ <=> Acetyl-CoA + NADH + H+ (R00228, EC 1.2.1.10). Catalysed by acetaldehyde dehydrogenase / alcohol dehydrogenase: JL53_09035.
- 4-Methylcatechol => 2-Hydroxy-5-methyl-cis,cis-muconic semialdehyde. 4-Methylcatechol + Oxygen <=> 2-Hydroxy-5-methyl-cis,cis-muconic semialdehyde (R05295, EC 1.13.11.2). Catalysed by catechol 2,3-dioxygenase: JL53_03890.
- 2-Hydroxy-5-methyl-cis,cis-muconate <=> 2-Oxo-5-methyl-cis-muconate (R05389, EC 5.3.2.6). Catalysed by 4-oxalocrotonate tautomerase: JL53_13735.
- 2-Carboxy-2,5-dihydro-5-oxofuran-2-acetate => 2-Oxo-2,3-dihydrofuran-5-acetate. 2-Carboxy-2,5-dihydro-5-oxofuran-2-acetate <=> 2-Oxo-2,3-dihydrofuran-5-acetate + CO2 (R03470, EC 4.1.1.44). Catalysed by 4-carboxymuconolactone decarboxylase: JL53_09955, JL53_13650.
- 2,3-Dihydroxytoluene => 2-Hydroxy-6-keto-2,4-heptadienoate. 2,3-Dihydroxytoluene + Oxygen <=> 2-Hydroxy-6-keto-2,4-heptadienoate (R04089, EC 1.13.11.2). Catalysed by catechol 2,3-dioxygenase: JL53_03890.
- 3-Vinylcatechol => 2-Hydroxy-6-oxoocta-2,4,7-trienoate. 3-Vinylcatechol + Oxygen <=> 2-Hydroxy-6-oxoocta-2,4,7-trienoate (R05404, EC 1.13.11.2). Catalysed by catechol 2,3-dioxygenase: JL53_03890.
- 1-Hydroxymethylnaphthalene => 1-Naphthaldehyde. 1-Hydroxymethylnaphthalene + NAD+ <=> 1-Naphthaldehyde + NADH + H+ (R06917, EC 1.1.1.1). Catalysed by acetaldehyde dehydrogenase / alcohol dehydrogenase: JL53_09035.
- (2-Naphthyl)methanol => 2-Naphthaldehyde. (2-Naphthyl)methanol + NAD+ <=> 2-Naphthaldehyde + NADH + H+ (R06927, EC 1.1.1.1). Catalysed by acetaldehyde dehydrogenase / alcohol dehydrogenase: JL53_09035.
